iMR1_799_KBase_model (landml/DemoData): Anaplerotic Reactions
Organism: Shewanella oneidensis MR-1
6 reactions and 7 genes.
The model file names no subsystems; reactions are grouped by the subsystem or pathway that their identifiers have in BiGG, VMH, KEGG or MetaCyc, so a group may be only a fragment of its pathway.

- Isocitrate → Succinate + Glyoxalate in the cytosol_0. Isocitrate_lyase (EC 4.1.3.1), encoded by SO_1484.
- Acetyl-CoA + H2O + Glyoxalate → CoA + L-Malate + H+ in the cytosol_0. malate_synthase (EC 2.3.3.9), encoded by SO_1483.
- NADP + L-Malate → Pyruvate + NADPH + CO2 in the cytosol_0. malic enzyme NADP (EC 1.1.1.40), encoded by SO_4118 or SO_3855.
- H2O + PPi → H+ + 2 Phosphate in the cytosol_0. inorganic_diphosphatase (EC 3.6.1.1), encoded by SO_4190.
- Phosphoenolpyruvate + H2O + CO2 → Oxaloacetate + H+ + Phosphate in the cytosol_0. phosphoenolpyruvate_carboxylase (EC 4.1.1.31), encoded by SO_0274.
- ATP + Oxaloacetate → Phosphoenolpyruvate + ADP + CO2 in the cytosol_0. phosphoenolpyruvate_carboxykinase (EC 4.1.1.49), encoded by SO_0162.